Oribacterium_sp._P6A1_[OrispP6A1_FD]-draft (thh32/MiMiC2): L-tyrosine biosynthesis I
Organism: Oribacterium sp. P6A1
4 reactions and 2 genes.

reaction | equation | compartment | EC | gene rule | PMID
L-Tryptophan:2-oxoglutarate aminotransferase | 2-Oxoglutarate + L-Tryptophan ⇌ L-Glutamate + Indolepyruvate | cytosol | 2.6.1.1, 2.6.1.57, 2.6.1.27 | scaffold00004_28732_29877 | -
5-Hydroxy-L-tryptophan:2-oxoglutarate aminotransferase | 2-Oxoglutarate + 5-Hydroxy-L-tryptophan ⇌ L-Glutamate + 5-Hydroxyindolepyruvate | cytosol | 2.6.1.1, 2.6.1.57, 2.6.1.27 | scaffold00004_28732_29877 | -
Chorismate pyruvatemutase | Chorismate → Prephenate | cytosol | 5.4.99.5 | - | -
Prephenate:NAD+ oxidoreductase(decarboxylating) | NAD + Prephenate → CO2 + NADH + p-hydroxyphenylpyruvate | cytosol | 1.3.1.12 | scaffold00014_63776_64819 | -